One subsystem of Model Exported from COBRA Toolbox (emilpaulitz/PCM), a genome-scale metabolic model of an organism or community that the file does not name: 4 reactions and 7 genes.

1. RuBisCO, EC 4.1.1.39
   O2, oxygen + Ribulose 1,5-bisphosphate + 3 rubisco carboxylation/oxygenation constraint → 2 H+, proton + 3-Phosphoglycerate + 2-Phosphoglycolate  (chloroplast)
   Genes: (AtCg00490 and ATAre_6_1G59230) or (AtCg00490 and ATAre_6_5G37670) or (AtCg00490 and ATAre_6_5G37680) or (AtCg00490 and ATAre_6_5G37690)

2. 2-phosphoglycolate phosphohydrolase, EC 3.1.3.18
   H2O, water + 2-Phosphoglycolate → Orthophosphate + Glycolate  (chloroplast)
   Genes: ATAre_6_5G36350

3. D-glycerate:NAD+ 2-oxidoreductase, EC 1.1.1.26, 1.1.1.29, 1.1.1.81
   NADH + Hydroxypyruvate → NAD+ + Glycerate  (chloroplast)
   Note: Imported from aragem model, gpr from Uniprot

4. GCEA kinase, EC 2.7.1.31
   Adenosine 5-triphosphate + Glycerate → Adenosine 5-diphosphate + H+, proton + 3-Phosphoglycerate  (chloroplast)
   Genes: ATAre_6_1G71810

Genes: ATAre_6_5G36350, ATAre_6_1G71810, AtCg00490, ATAre_6_1G59230, ATAre_6_5G37670, ATAre_6_5G37680, ATAre_6_5G37690

Subsystem: MetaCyc:photorespiration III